One subsystem of AGORA2 Bacillus cereus F65185, a genome-scale metabolic model of Bacillus cereus F65185, version 2.01: 19 reactions and 59 genes.

1. alpha-amino acid:NADP+ oxidoreductase (deaminating)
   alpha-Amino acid + H2O + NADP+ <-> 2-Oxocarboxylate + NADPH + Ammonium  (cytosol)
   Genes: BCERE0025_RS19640 or WP_000171357.1

2. L-amino-aicd:NAD+ oxidoreductase (deaminating)
   H2O + L-2-Amino acid + NAD+ <-> 2-Oxocarboxylate + NADH + Ammonium  (cytosol)
   Genes: WP_000171357.1 or BCERE0025_RS19640

3. 2-Oxo-acid carboxy-lyase
   2-Oxocarboxylate + H+ <-> Aldehyde + CO2  (cytosol)
   Genes: BCERE0025_RS11350

4. primary_alcohol:NAD+ oxidoreductase
   Primary alcohol + NAD+ <-> Aldehyde + H+ + NADH  (cytosol)
   Genes: BCERE0025_RS12005 or WP_000580476.1 or BCERE0025_RS10415 or BCERE0025_RS20645 or WP_001158669.1 or WP_000438841.1 or WP_000645262.1 or WP_000644550.1

5. D-Amino acid:pyruvate aminotransferase
   D-Amino acid + H+ + Pyruvate <-> 2-Oxocarboxylate + D-alanine  (cytosol)
   Genes: WP_000648368.1 or WP_000312924.1

6. ADP:alpha-D-aldose-1-phosphate adenylyltransferase
   ADP + beta-L-Aldose 1-phosphate <-> ADP-aldose + phosphate  (cytosol)
   Genes: WP_000029485.1

7. Amide hydrolase
   Amide + H2O <-> R total + Ammonium  (cytosol)
   Genes: (WP_001071198.1 or WP_000436691.1 or BCERE0025_RS02195 or BCERE0025_RS10915) or (BCERE0025_RS27125 or WP_000337565.1 or BCERE0025_RS04805 or BCERE0025_RS11100 or WP_000913040.1 or WP_000337617.1) or (WP_000844670.1 or WP_000768749.1 or BCERE0025_RS13920 or BCERE0025_RS12520 or WP_000346265.1 or BCERE0025_RS15195)

8. cyclic 2,3-diphosphoglycerate synthase
   2,3-bisphosphonato-D-glycerate(5-) + ATP + H+ <-> ADP + Cyclic 2,3-bisphospho-D-glycerate + phosphate  (cytosol)
   Genes: WP_000488391.1 or BCERE0025_RS00680

9. 2-Deoxyribonucleoside triphosphate:oxydized-thioredoxin 2-oxidoreductase
   2-Deoxyribonucleoside triphosphate + H2O + Oxidized thioredoxin <-> Ribonucleoside triphosphate + Reduced thioredoxin  (cytosol)
   Genes: WP_000940073.1

10. D-Glyceraldehyde 3-phosphate phosphatase
   L-arginine + Glyceraldehyde 3-phosphate <-> H+ + L-N2-(2-Carboxyethyl)arginine + phosphate  (cytosol)
   Genes: BCERE0025_RS25365 or BCERE0025_RS25060 or WP_000413254.1 or WP_000411274.1

11. Carboxylic Acid Dissociation, EC 4.2.1.1
   CO2 + H2O <-> H+ + Bicarbonate  (cytosol)
   Genes: WP_000838164.1 or WP_000926480.1 or BCERE0025_RS28055 or WP_001086251.1 or BCERE0025_RS22825 or BCERE0025_RS14555

12. Peptidylproline Cis-Trans-Isomerase, EC 5.2.1.8
   Peptidylproline-(Omega=0) <-> Peptidylproline-(Omega=180)  (cytosol)
   Genes: WP_000727344.1 or WP_000710063.1 or WP_002063231.1 or WP_002103226.1 or WP_001214216.1

13. alcohol:NAD+ oxidoreductase
   2-Hydroxymethylnaphthalene + NAD+ <-> 2-Naphthaldehyde + H+ + NADH  (cytosol)
   Genes: WP_000580476.1 or BCERE0025_RS10415 or BCERE0025_RS12005 or WP_000644550.1 or WP_000645262.1 or WP_000438841.1 or WP_001158669.1 or BCERE0025_RS20645

14. alcohol:NAD+ oxidoreductase
   1-Hydroxymethylnaphthalene + NAD+ <-> 1-Naphthaldehyde + H+ + NADH  (cytosol)
   Genes: WP_000645262.1 or WP_000438841.1 or WP_000644550.1 or BCERE0025_RS20645 or WP_001158669.1 or WP_000580476.1 or BCERE0025_RS10415 or BCERE0025_RS12005

15. [Acetyl-CoA carboxylase] phosphate phosphohydrolase
   [Acetyl-CoA carboxylase] phosphate + H2O <-> [Acetyl-CoA carboxylase] + H+ + phosphate  (cytosol)
   Genes: WP_000531494.1 or WP_000832368.1

16. Peroxidase (Multiple Substrates), EC 1.11.1.21, 1.11.1.6, 1.11.1.7
   Hydrogen peroxide + methanol -> formaldehyde + 2 H2O  (cytosol)
   Genes: WP_000500353.1 or WP_001005112.1 or BCERE0025_RS13790 or BCERE0025_RS05440 or BCERE0025_RS04055 or WP_001069180.1

17. Secondary_alcohol:NAD+ oxidoreductase
   Secondary alcohol + NAD+ <-> H+ + Ketone + NADH  (cytosol)
   Genes: WP_000644550.1 or WP_000645262.1 or WP_000438841.1 or WP_001158669.1 or BCERE0025_RS20645 or BCERE0025_RS10415 or WP_000580476.1 or BCERE0025_RS12005

18. CTP:D-Tagatose 6-Phosphate 1-Phosphotransferase
   D-tagatofuranose 6-phosphate(2-) + CTP <-> D-tagatofuranose 1,6-bisphosphate(4-) + CDP + H+  (cytosol)
   Genes: BCERE0025_RS00045 or WP_000148218.1 or BCERE0025_RS00050

19. ITP:D-Tagatose 6-Phosphate 1-Phosphotransferase
   D-tagatofuranose 6-phosphate(2-) + ITP(3-) <-> D-tagatofuranose 1,6-bisphosphate(4-) + H+ + IDP(3-)  (cytosol)
   Genes: WP_000148218.1 or BCERE0025_RS00045 or BCERE0025_RS00050

Genes: BCERE0025_RS19640, WP_000171357.1, WP_000029485.1, WP_001071198.1, WP_000436691.1, BCERE0025_RS02195, BCERE0025_RS10915, BCERE0025_RS27125, WP_000337565.1, BCERE0025_RS04805, BCERE0025_RS11100, WP_000913040.1, WP_000337617.1, WP_000844670.1, WP_000768749.1, BCERE0025_RS13920, BCERE0025_RS12520, WP_000346265.1, BCERE0025_RS15195, WP_000488391.1, BCERE0025_RS00680, WP_000940073.1, BCERE0025_RS25365, BCERE0025_RS25060, WP_000413254.1, WP_000411274.1, WP_000838164.1, WP_000926480.1, BCERE0025_RS28055, WP_001086251.1, BCERE0025_RS22825, BCERE0025_RS14555, WP_000727344.1, WP_000710063.1, WP_002063231.1, WP_002103226.1, WP_001214216.1, BCERE0025_RS11350, WP_000580476.1, BCERE0025_RS10415, BCERE0025_RS12005, WP_000644550.1, WP_000645262.1, WP_000438841.1, WP_001158669.1, BCERE0025_RS20645, WP_000531494.1, WP_000832368.1, WP_000500353.1, WP_001005112.1, BCERE0025_RS13790, BCERE0025_RS05440, BCERE0025_RS04055, WP_001069180.1, WP_000648368.1, WP_000312924.1, BCERE0025_RS00045, WP_000148218.1, BCERE0025_RS00050

Subsystem: Miscellaneous